AGORA2 Corynebacterium accolens AH4003: Reactions with no subsystem
Organism: Corynebacterium accolens AH4003
11 reactions and 17 genes.

1. ATP synthase (four protons for one ATP), EC 3.6.3.14
   ADP [cytosol] + 4 H+ [extracellular space] + phosphate [cytosol] -> ATP [cytosol] + H2O [cytosol] + 3 H+ [cytosol]
   Genes: COM45_RS05960 and COM45_RS05970 and COM45_RS05975 and COM45_RS05965 and unknown gene and COM45_RS05995 and COM45_RS05955 and unknown genes
   MetaNetX MNXR81785

2. cytochrome-c oxidase (2 protons), EC 1.9.3.1
   2 Ferrocytochrome C + 2 H+ + 0.5 O2 -> 2 Ferricytochrome c + H2O  (cytosol)
   Genes: COM45_RS10880 or COM45_RS07025 or COM45_RS10870
   MetaNetX MNXR68605

3. cytochrome-c oxidase (H+/e- = 2), EC 1.9.3.1
   2 Ferrocytochrome C [cytosol] + 6 H+ [cytosol] + 0.5 O2 [cytosol] -> 2 Ferricytochrome c [cytosol] + H2O [cytosol] + 4 H+ [extracellular space]
   Genes: COM45_RS10870 and COM45_RS07025 and COM45_RS10880 and unknown gene
   MetaNetX MNXR80471

4. cytochrome oxidase bd (ubiquinol-8: 2 protons), EC 1.10.3.14
   2 H+ [cytosol] + 0.5 O2 [cytosol] + Ubiquinol-8 [cytosol] -> H2O [cytosol] + 2 H+ [extracellular space] + Ubiquinone-8 [cytosol]
   Genes: unknown genes and COM45_RS00080 and unknown genes and COM45_RS10855 and unknown genes and COM45_RS10860)
   MetaNetX MNXR55178

5. formate dehydrogenase (quinone-8: 2 protons), EC 1.1.5.6
   Formate [cytosol] + 3 H+ [cytosol] + Ubiquinone-8 [cytosol] -> CO2 [cytosol] + 2 H+ [extracellular space] + Ubiquinol-8 [cytosol]
   Genes: unknown gene and (COM45_RS05325 or COM45_RS05320) and COM45_RS05330 and unknown genes
   MetaNetX MNXR68954

6. ferredoxin oxidoreductase, EC 1.18.1.2
   Reduced ferredoxin + NADP+ <-> Oxidized ferredoxin + H+ + NADPH  (cytosol)
   Genes: COM45_RS03255
   MetaNetX MNXR2293

7. NADH dehydrogenase (ubiquinone-8 ), EC 1.6.5.3
   H+ + NADH + Ubiquinone-8 -> NAD+ + Ubiquinol-8  (cytosol)
   Genes: COM45_RS01565
   MetaNetX MNXR83430

8. NADH dehydrogenase (demethylmenaquinone-8 & 0 protons), EC 1.6.5.3
   2-Demethylmenaquinone 8 + H+ + NADH -> 2-Demethylmenaquinol 8 + NAD+  (cytosol)
   Genes: COM45_RS01565
   MetaNetX MNXR26765

9. cytochrome oxidase bd (menaquinol-8: 2 protons), EC 1.10.3.12
   2 H+ [cytosol] + Menaquinol 8 [cytosol] + 0.5 O2 [cytosol] -> H2O [cytosol] + 2 H+ [extracellular space] + Menaquinone 8 [cytosol]
   Genes: COM45_RS10855 or COM45_RS10860 or COM45_RS00080
   MetaNetX MNXR68616

10. NADH dehydrogenase (menaquinone-8 & 0 protons), EC 1.6.5.3
   H+ + Menaquinone 8 + NADH -> Menaquinol 8 + NAD+  (cytosol)
   Genes: COM45_RS01565
   MetaNetX MNXR83428

11. bio1
   0.0030965 10-Formyltetrahydrofolate + 0.0030965 2-Demethylmenaquinone 8 + 0.0030965 5-Methyltetrahydrofolate + 0.0030965 acyl carrier protein + 0.025011 Peptidoglycan polymer (n subunits) + 0.0030965 Adenosylcobalamin + 0.42793 L-alanine + 0.0030965 S-Adenosyl-L-methionine + 0.2467 L-arginine + 0.20083 L-asparagine + 0.20083 L-aspartate + 40.1102 ATP + 0.0030965 calcium(2+) + 0.0030965 Chloride + 0.010648 cardiolipin (tetraoctadecanoyl, n-C18:0) + 0.010648 cardiolipin (14-methyl-hexadecanoyl, anteiso-C17) + 0.010648 cardiolipin (15-methyl-hexadecanoyl, iso-C17) + 0.0030965 CoA + 0.0030965 Co2+ + 0.084104 CTP + 0.0030965 Cu2+ + 0.076147 L-cysteine + 0.013072 dATP + 0.018967 dCTP + 0.018967 dGTP + DNA replication + 0.013072 dTTP + 0.0030965 FAD + 0.0030965 Fe2+ + 0.0030965 Fe3+ + 0.21909 L-glutamine + 0.21909 L-glutamate + 0.50987 Glycine + 0.001806 glycerol teichoic acid (n=45), linked, unsubstituted + 0.001806 glycerol teichoic acid (n=45), linked, D-ala substituted + 0.001806 glycerol teichoic acid (n=45), linked, glucose substituted + 0.0030965 Reduced glutathione + 0.13541 GTP + 35.5403 H2O + 0.079264 L-histidine + 0.2418 L-isoleucine + 0.0030965 potassium + 0.37539 L-leucine + 0.28544 L-lysine + 0.1278 L-methionine + 0.0030965 magnesium + 0.0030965 Mn2+ + 0.0030965 Menaquinone 8 + 0.0030965 NAD+ + 0.0030965 NADP+ + 0.010648 phosphatidylethanolamine (dioctadecanoyl, n-C18:0) + 0.010648 Phosphatidylethanolamine (14-methyl-hexadecanoyl, anteiso-C17) + 0.010648 Phosphatidylethanolamine (15-methyl-hexadecanoyl, iso-C17) + 0.010648 Phosphatidylglycerol (dioctadecanoyl, n-C18:0) + 0.010648 Phosphatidylglycerol (14-methyl-hexadecanoyl, anteiso-C17) + 0.010648 Phosphatidylglycerol (15-methyl-hexadecanoyl, iso-C17) + 0.15452 L-phenylalanine + 0.0030965 Protoheme + 0.18435 L-proline + Protein biosynthesis + 0.0030965 Putrescine + 0.0030965 Pyridoxal 5-phosphate + 0.0030965 Ubiquinone-8 + 0.0030965 Riboflavin + RNA transcription + 0.17946 L-serine + 0.0030965 Siroheme + 0.0030965 sulfate + 0.0030965 Spermidine + 0.001885 minor teichoic acid (acetylgalactosamine glucose phosphate, n=30) + 0.0030965 5,6,7,8-Tetrahydrofolate + 0.0030965 Thiamine diphosphate + 0.21107 L-threonine + 0.047202 L-tryptophan + 0.12068 L-tyrosine + 0.025011 Undecaprenyl diphosphate + 0.090832 UTP + 0.35223 L-valine + 0.0030965 Zinc -> 0.025011 Peptidoglycan polymer (n-1 subunits) + 40 ADP + 0.0030965 apoprotein + Produced biomass + 0.0030965 Cobinamide + 0.0030965 5,6-Dimethylbenzimidazole + 40 H+ + 39.9969 phosphate + 0.48459 Diphosphate  (cytosol)